Lipids in Acidobacterium capsulatum ATCC 51196
Subsystem of EMBL GEMs Acidobacterium capsulatum ATCC 51196, a genome-scale metabolic model of Acidobacterium capsulatum ATCC 51196. It holds 6 reactions and 4 genes.
The model file names no subsystems; reactions are grouped by the subsystem or pathway that their identifiers have in BiGG, VMH, KEGG or MetaCyc, so a group may be only a fragment of its pathway.

1. Acetyl CoA C acyltransferase  decanoyl CoA (ACACT5r_1), EC 2.3.1.16
   Acetyl-CoA + Decanoyl CoA <-> 3-Oxododecanoyl-CoA + CoA  (cytosol)
   Genes: WP_015897878.1

2. Acetyl CoA C acyltransferase  dodecanoyl CoA (ACACT6r_1)
   Acetyl-CoA + Dodecanoyl CoA n C120CoA <-> 3-Oxotetradecanoyl-CoA + CoA  (cytosol)
   Genes: WP_015897878.1

3. Acyl CoA dehydrogenase  2 methylbutnoyl CoA (ACOAD20), EC 1.3.99.2
   O2 + 2 2-Methylbutanoyl-CoA -> 2 H2O + 2 Trans-2-Methylbut-2-enoyl-CoA  (cytosol)
   Genes: WP_015896184.1 or WP_015897879.1

4. Acyl CoA dehydrogenase  decanoyl CoA (ACOAD4_1), EC 1.1.1, 1.3.99.3
   NAD+ + Decanoyl CoA <-> Trans-Dec-2-enoyl-CoA + H+ + NADH  (cytosol)
   Genes: WP_015896184.1

5. Acyl CoA dehydrogenase  dodecanoyl CoA (ACOAD5_1)
   NAD+ + Dodecanoyl CoA n C120CoA <-> H+ + NADH + Trans Dodec 2 enoyl CoA  (cytosol)
   Genes: WP_015896184.1

6. 3 hydroxyacyl CoA dehydrogenase (HACOADr)
   NAD+ + 3-Hydroxy-2-methylpropanoate -> H+ + NADH + S Methylmalonate semialdehyde  (cytosol)
   Genes: WP_015896206.1